# Base excision repair - Salmonella enterica subsp. enterica serovar Newport SL254
KEGG pathway see03410
Organism: Salmonella enterica subsp. enterica serovar Newport SL254 (Prokaryotes > Bacteria > Enterobacteria > Salmonella)
Genes are placed on KEGG's reference pathway by orthology. The organism may not use every step.
Class: Genetic Information Processing > Replication and repair

## Genes
* nth (SNSL254_A1563): endonuclease III [K10773; EC 3.2.2.-, 4.2.99.18]
* ung (SNSL254_A2859): uracil-DNA glycosylase [K03648; EC 3.2.2.27]
* mutY (SNSL254_A3358): A/G-specific adenine glycosylase [K03575; EC 3.2.2.31]
* mutM (SNSL254_A4006): formamidopyrimidine-DNA glycosylase [K10563; EC 3.2.2.23, 4.2.99.18]
* SNSL254_A0788: endonuclease VIII [K05522; EC 3.2.2.-, 4.2.99.18]
* SNSL254_A2308: dna-3-methyladenine glycosylase 2 [K01247; EC 3.2.2.21]
* SNSL254_A3921: dna-3-methyladenine glycosylase 1 [K01246; EC 3.2.2.20]
* SNSL254_A3472: G/U mismatch-specific DNA glycosylase [K03649; EC 3.2.2.28]
* xth (SNSL254_A1413): exodeoxyribonuclease III [K01142; EC 3.1.11.2]
* SNSL254_A2395: endonuclease 4 [K01151; EC 3.1.21.2]
* SNSL254_A4281: DNA polymerase I [K02335; EC 2.7.7.7]
* recJ (SNSL254_A3276): single-stranded-DNA-specific exonuclease RecJ [K07462; EC 3.1.-.-]
* ligA (SNSL254_A2620): DNA ligase [K01972; EC 6.5.1.2]
* ligA (SNSL254_A4019): NAD-dependent DNA ligase [K01972; EC 6.5.1.2]
